De Novo Triacylglycerol Biosynthesis TG(16:0/22:6(4Z,7Z,10Z,13Z,16Z,19Z)/24:0) (SMP0018223, PW019098)

Organism: Homo sapiens
Category: Metabolic

Description:
A triglyceride (TG, triacylglycerol, TAG, or triacylglyceride) is an ester derived from glycerol and three fatty acids. Triglycerides are the main constituents of body fat in humans and other animals, as well as vegetable fat. They are also present in the blood to enable the bidirectional transference of adipose fat and blood glucose from the liver, and are a major component of human skin oils. (Wikipedia) De novo biosynthesis of triglycerides is also known as the phosphatidic acid pathway, and it is mainly associated with the liver and adipose tissue. All membrane-localized enzymes are coloured dark green in the image. First, dihydroxyacetone phosphate (or glycerone phosphate) from glycolysis is used by the cytosolic enzyme glycerol-3-phosphate dehydrogenase [NAD(+)] to synthesize sn-glycerol 3-phosphate. Second, the mitochondrial outer membrane enzyme glycerol-3-phosphate acyltransferase esterifies an acyl-group to the sn-1 position of sn-glycerol 3-phosphate to form 1-acyl-sn-glycerol 3-phosphate (lysophosphatidic acid or LPA). The next three steps are localized to the endoplasmic reticulum membrane. The enzyme 1-acyl-sn-glycerol-3-phosphate acyltransferase converts LPA into phosphatidic acid (1,2-diacyl-sn-glycerol 3-phosphate) by esterifying an acyl-group to the sn-2 position of the glycerol backbone. Next, magnesium-dependent phosphatidate phosphatase catalyzes the conversion of phosphatidic acid into diacylglycerol. Last, the enzyme diacylglycerol O-acyltransferase synthesizes triacylglycerol from diacylglycerol and a fatty acyl-CoA.

Reactions and transport:
1. NADH + Dihydroxyacetone phosphate + Hydrogen Ion => NAD + Glycerol 3-phosphate; catalysed by Glycerol-3-phosphate dehydrogenase [NAD(+)], cytoplasmic (GPD1)
2. Palmityl-CoA + Glycerol 3-phosphate => Coenzyme A + LPA(16:0/0:0); catalysed by Glycerol-3-phosphate acyltransferase 1, mitochondrial (GPAM)
3. Docosahexaenoyl-CoA + LPA(16:0/0:0) => Coenzyme A + PA(16:0/22:6(4Z,7Z,10Z,13Z,16Z,19Z)); catalysed by 1-acyl-sn-glycerol-3-phosphate acyltransferase alpha (AGPAT1)
4. Water + PA(16:0/22:6(4Z,7Z,10Z,13Z,16Z,19Z)) => DG(16:0/22:6(4Z,7Z,10Z,13Z,16Z,19Z)/0:0) + Phosphate; catalysed by Phosphatidate phosphatase LPIN1 (LPIN1)
5. Tetracosanoyl-CoA + DG(16:0/22:6(4Z,7Z,10Z,13Z,16Z,19Z)/0:0) => Coenzyme A + TG(16:0/22:6(4Z,7Z,10Z,13Z,16Z,19Z)/24:0); catalysed by Diacylglycerol O-acyltransferase 1 (DGAT1)

Linked pathways:
Glycolysis via Dihydroxyacetone phosphate

Proteins:
Glycerol-3-phosphate acyltransferase 1, mitochondrial (GPAM, Q9HCL2); Glycerol-3-phosphate dehydrogenase [NAD(+)], cytoplasmic (GPD1, P21695); 1-acyl-sn-glycerol-3-phosphate acyltransferase alpha (AGPAT1, Q99943); Diacylglycerol O-acyltransferase 1 (DGAT1, O75907); Phosphatidate phosphatase LPIN1 (LPIN1, Q14693)

Metabolites:
Coenzyme A; DG(16:0/22:6(4Z,7Z,10Z,13Z,16Z,19Z)/0:0); Dihydroxyacetone phosphate; Docosahexaenoyl-CoA; Glycerol 3-phosphate; Hydrogen Ion; LPA(16:0/0:0); NAD; NADH; PA(16:0/22:6(4Z,7Z,10Z,13Z,16Z,19Z)); Palmityl-CoA; Phosphate; TG(16:0/22:6(4Z,7Z,10Z,13Z,16Z,19Z)/24:0); Tetracosanoyl-CoA; Water

References:
PMID 18238778, PMID 21873652, PMID 16214399, PMID 8944226, PMID 24549054, PMID 7772607, PMID 14702039, PMID 17974005